One subsystem of AGORA 1.03 Pseudomonas aeruginosa NCGM2.S1, a genome-scale metabolic model of Pseudomonas aeruginosa NCGM2.S1: 4 reactions and 5 genes.

1. GTP Cyclohydrolase I, EC 3.5.4.16
   GTP + Water → 7,8-dihydroneopterin 3-triphosphate(4-) + Formate + proton  (cytosol)
   Genes: (1089456.5.peg.2554 or 1089456.5.peg.4556) or 1089456.5.peg.6298

2. Tetrahydrobiopterin-4A-Carbinolamine Dehydratase
   4a-hydroxytetrahydrobiopterin → 6,7-dihydrobiopterin + Water  (cytosol)
   Genes: 1089456.5.peg.1634

3. 6, 7-Dihydropteridine Reductase, EC 1.5.1.34
   6,7-dihydrobiopterin + proton + Nicotinamide adenine dinucleotide - reduced → Nicotinamide adenine dinucleotide + 5,6,7,8-tetrahydrobiopterin  (cytosol)
   Genes: 1089456.5.peg.5930

4. NADPH:6, 7-Dihydropteridine Oxidoreductase Ec:1.5.1.34
   6,7-dihydrobiopterin + proton + Nicotinamide adenine dinucleotide phosphate - reduced → Nicotinamide adenine dinucleotide phosphate + 5,6,7,8-tetrahydrobiopterin  (cytosol)
   Genes: 1089456.5.peg.5930

Subsystem: Tetrahydrobiopterin metabolism